Cholesterol biosynthesis 2 in Homo sapiens
Subsystem of blankName (saracardoso/Metabolic_Models), a genome-scale metabolic model of Homo sapiens. It holds 4 reactions and 3 genes.

1. MAR01533, EC 1.3.1.72
   5alpha-cholesta-7,24-dien-3beta-ol + H+ + NADPH => lathosterol + NADP+  (cytosol)
   Genes: DHCR24
   Evidence: PMID 7946524
   KEGG R05703; MetaNetX MNXR109773, MNXR96690 Closed in the default model.

2. MAR01557, EC 1.14.21.6
   H+ + lathosterol + NADH + O2 => 2 H2O + NAD+ + provitamin D3  (cytosol)
   Genes: SC5D
   Evidence: PMID 11731337, 7946524
   KEGG R07215; MetaNetX MNXR101245, MNXR110903

3. MAR01565, EC 1.3.1.21
   H+ + NADPH + provitamin D3 => cholesterol + NADP+  (cytosol)
   Genes: DHCR7
   Evidence: PMID 15670717, 7946524, 9465114
   KEGG R01456; MetaNetX MNXR107004, MNXR97384

4. MAR01558, EC 1.14.21.6
   H+ + lathosterol + NADPH + O2 => 2 H2O + NADP+ + provitamin D3  (cytosol)
   Genes: SC5D
   Evidence: PMID 11731337, 7946524
   KEGG R07215; MetaNetX MNXR101245, MNXR110903

Genes: DHCR24, SC5D, DHCR7